AGORA2 Campylobacter jejuni subsp jejuni P110B: Transport, periplasmatic
Organism: Campylobacter jejuni subsp jejuni P110B
213 reactions.

1. 2-Demethylmenaquinone 8 diffusion extracellular to periplasm (2DMMQ8tex)
   2-Demethylmenaquinone 8 [extracellular space] ⇌ 2-Demethylmenaquinone 8 [periplasm]

2. 2-Demethylmenaquinone 8 uptake via ABC transporter, periplasmatic (2DMMQ8abcpp)
   2-Demethylmenaquinone 8 [periplasm] + ATP [cytosol] + Water [cytosol] → 2-Demethylmenaquinone 8 [cytosol] + ADP [cytosol] + proton [cytosol] + hydrogenphosphate [cytosol]

3. 7-Aminoclonazepam diffusion extracellular to periplasm (7A_CZPtex)
   7-Aminoclonazepam [extracellular space] ⇌ 7-Aminoclonazepam [periplasm]

4. 7-Aminoclonazepam transport, reversible, hypothetical reaction, periplasmatic (t7ACZPpp)
   7-Aminoclonazepam [periplasm] ⇌ 7-Aminoclonazepam [cytosol]

5. acetate diffusion extracellular to periplasm (ACtex)
   Acetate [extracellular space] ⇌ Acetate [periplasm]

6. acetate transporter, periplasmatic (ACtrpp)
   Acetate [periplasm] ⇌ Acetate [cytosol]

7. Adenine diffusion extracellular to periplasm (ADEtex)
   Adenine [extracellular space] ⇌ Adenine [periplasm]

8. 2-Oxoglutarate diffusion extracellular to periplasm (AKGtex)
   2-Oxoglutarate [extracellular space] ⇌ 2-Oxoglutarate [periplasm]

9. 2-oxoglutarate reversible transport via symport, periplasmatic (AKGt2rpp)
   2-Oxoglutarate [periplasm] + proton [periplasm] ⇌ 2-Oxoglutarate [cytosol] + proton [cytosol]

10. L-alanyl-L-aspartate diffusion extracellular to periplasm (ALAASPtex)
   L-alanyl-L-aspartate [extracellular space] ⇌ L-alanyl-L-aspartate [periplasm]

11. L-alanyl-L-aspartate transport via ABC system, periplasmatic (ALAASPabcpp)
   L-alanyl-L-aspartate [periplasm] + ATP [cytosol] + Water [cytosol] → ADP [cytosol] + L-alanyl-L-aspartate [cytosol] + proton [cytosol] + hydrogenphosphate [cytosol]

12. L-alanyl-L-glutamine diffusion extracellular to periplasm (ALAGLNtex)
   L-alanyl-L-glutamine [extracellular space] ⇌ L-alanyl-L-glutamine [periplasm]

13. L-alanyl-L-glutamine transport via ABC system, periplasmatic (ALAGLNabcpp)
   L-alanyl-L-glutamine [periplasm] + ATP [cytosol] + Water [cytosol] → ADP [cytosol] + L-alanyl-L-glutamine [cytosol] + proton [cytosol] + hydrogenphosphate [cytosol]

14. L-alanyl-L-glutamate diffusion extracellular to periplasm (ALAGLUtex)
   L-alanyl-L-glutamate [extracellular space] ⇌ L-alanyl-L-glutamate [periplasm]

15. L-alanyl-L-glutamate transport via ABC system, periplasmatic (ALAGLUabcpp)
   L-alanyl-L-glutamate [periplasm] + ATP [cytosol] + Water [cytosol] → ADP [cytosol] + L-alanyl-L-glutamate [cytosol] + proton [cytosol] + hydrogenphosphate [cytosol]

16. L-alanylglycine diffusion extracellular to periplasm (ALAGLYtex)
   L-alanylglycine [extracellular space] ⇌ L-alanylglycine [periplasm]

17. L-alanylglycine transport via ABC system, periplasmatic (ALAGLYabcpp)
   L-alanylglycine [periplasm] + ATP [cytosol] + Water [cytosol] → ADP [cytosol] + L-alanylglycine [cytosol] + proton [cytosol] + hydrogenphosphate [cytosol]

18. L-alanyl-L-histidine diffusion extracellular to periplasm (ALAHIStex)
   L-alanyl-L-histidine [extracellular space] ⇌ L-alanyl-L-histidine [periplasm]

19. L-alanyl-L-histidine transport via ABC system, periplasmatic (ALAHISabcpp)
   L-alanyl-L-histidine [periplasm] + ATP [cytosol] + Water [cytosol] → ADP [cytosol] + L-alanyl-L-histidine [cytosol] + proton [cytosol] + hydrogenphosphate [cytosol]

20. L-alanyl-L-leucine diffusion extracellular to periplasm (ALALEUtex)
   L-alanyl-L-leucine [extracellular space] ⇌ L-alanyl-L-leucine [periplasm]

21. L-alanyl-L-leucine transport via ABC system, periplasmatic (ALALEUabcpp)
   L-alanyl-L-leucine [periplasm] + ATP [cytosol] + Water [cytosol] → ADP [cytosol] + L-alanyl-L-leucine [cytosol] + proton [cytosol] + hydrogenphosphate [cytosol]

22. L-alanyl-L-threonine diffusion extracellular to periplasm (ALATHRtex)
   L-alanyl-L-threonine [extracellular space] ⇌ L-alanyl-L-threonine [periplasm]

23. L-alanyl-L-threonine transport via ABC system, periplasmatic (ALATHRabcpp)
   L-alanyl-L-threonine [periplasm] + ATP [cytosol] + Water [cytosol] → ADP [cytosol] + L-alanyl-L-threonine [cytosol] + proton [cytosol] + hydrogenphosphate [cytosol]

24. 7-Amino Nitrozepam diffusion extracellular to periplasm (ANZPtex)
   7-Amino Nitrozepam [extracellular space] ⇌ 7-Amino Nitrozepam [periplasm]

25. 7-Amino Nitrozepam transport, reversible, hypothetical reaction, periplasmatic (tANZPpp)
   7-Amino Nitrozepam [periplasm] ⇌ 7-Amino Nitrozepam [cytosol]

26. L-asparagine diffusion extracellular to periplasm (ASN_Ltex)
   L-asparagine [extracellular space] ⇌ L-asparagine [periplasm]

27. L-asparagine reversible transport via proton symport, periplasmatic (ASNt2rpp)
   L-asparagine [periplasm] + proton [periplasm] ⇌ L-asparagine [cytosol] + proton [cytosol]

28. arsenite diffusion extracellular to periplasm (ASO3tex)
   arsenite [extracellular space] ⇌ arsenite [periplasm]

29. arsenite transport via diffusion, periplasmatic (ASO3tpp)
   arsenite [periplasm] ⇌ arsenite [cytosol]

30. arsenate diffusion extracellular to periplasm (ASO4tex)
   arsenate [extracellular space] ⇌ arsenate [periplasm]

31. Arsenate transport via permease, periplasmatic (ASO4tpp)
   arsenate [periplasm] ⇌ arsenate [cytosol]

32. L-aspartate diffusion extracellular to periplasm (ASP_Ltex)
   L-aspartate [extracellular space] ⇌ L-aspartate [periplasm]

33. L-asparate transport via proton symport (3 H), periplasmatic (ASPt2_3pp)
   L-aspartate [periplasm] + 3 proton [periplasm] → L-aspartate [cytosol] + 3 proton [cytosol]

34. L-aspartate transport in via proton symport, periplasmatic (ASPt2pp)
   L-aspartate [periplasm] + proton [periplasm] → L-aspartate [cytosol] + proton [cytosol]

35. Benzamide transport via proton symport, periplasm (BZAMt2rpp)
   Benzamide [periplasm] + proton [periplasm] ⇌ Benzamide [cytosol] + proton [cytosol]

36. beta-glucuronidase reaction product export Benzoate, periplasmatic (BZtepp)
   benzoate [cytosol] → benzoate [periplasm]

37. benzoate diffusion extracellular to periplasm (BZtex)
   benzoate [extracellular space] ⇌ benzoate [periplasm]

38. chenodeoxycholate diffusion extracellular to periplasm (C02528tex)
   chenodeoxycholate [extracellular space] ⇌ chenodeoxycholate [periplasm]

39. calcium(2+) diffusion extracellular to periplasm (CA2tex), EC 3.6.3.8
   calcium(2+) [extracellular space] ⇌ calcium(2+) [periplasm]

40. Calcium transport via proton antiport, irreversible, periplasmatic (CAt4ipp)
   calcium(2+) [periplasm] + proton [cytosol] → calcium(2+) [cytosol] + proton [periplasm]

41. cadmium transport out via ABC system, periplasmatic (CD2abc1pp)
   ATP [cytosol] + Cadmium [cytosol] + Water [cytosol] → ADP [cytosol] + Cadmium [periplasm] + proton [cytosol] + hydrogenphosphate [cytosol]

42. cadmium transport out via antiport, reversible, periplasmatic (CD2t6rpp)
   Cadmium [cytosol] + proton [periplasm] + potassium [periplasm] ⇌ Cadmium [periplasm] + proton [cytosol] + potassium [cytosol]

43. Cadmium diffusion extracellular to periplasm (CD2tex)
   Cadmium [extracellular space] ⇌ Cadmium [periplasm]

44. potassium transport via uniport reversible (facilitated diffusion), periplasmatic (Kt1rpp)
   potassium [periplasm] ⇌ potassium [cytosol]

45. potassium proton antiporter irreversible, periplasmatic (Kt3pp)
   proton [periplasm] + potassium [cytosol] → proton [cytosol] + potassium [periplasm]

46. potassium diffusion extracellular to periplasm (Ktex)
   potassium [extracellular space] ⇌ potassium [periplasm]

47. ZN2t4, periplasmatic (ZN2t4pp)
   proton [periplasm] + potassium [periplasm] + Zinc [cytosol] ⇌ proton [cytosol] + potassium [cytosol] + Zinc [periplasm]

48. Zinc diffusion extracellular to periplasm (ZN2tex)
   Zinc [extracellular space] ⇌ Zinc [periplasm]

49. zinc transport via ABC system, periplasmatic (ZNabcpp), EC 3.6.3.5
   ATP [cytosol] + Water [cytosol] + Zinc [periplasm] → ADP [cytosol] + proton [cytosol] + hydrogenphosphate [cytosol] + Zinc [cytosol]

50. L-cysteinylglycine diffusion extracellular to periplasm (CGLYtex)
   L-cysteinylglycine [extracellular space] ⇌ L-cysteinylglycine [periplasm]

51. L-cysteinylglycine transport via ABC system, periplasmatic (CGLYabcpp)
   ATP [cytosol] + L-cysteinylglycine [periplasm] + Water [cytosol] → ADP [cytosol] + L-cysteinylglycine [cytosol] + proton [cytosol] + hydrogenphosphate [cytosol]

52. Chloramphenicol diffusion extracellular to periplasm (CHLPHNCLtex)
   Chloramphenicol [extracellular space] ⇌ Chloramphenicol [periplasm]

53. Chloramphenicol transport, reversible, hypothetical reaction, periplasmatic (tCAPpp)
   Chloramphenicol [periplasm] ⇌ Chloramphenicol [cytosol]

54. Cholate diffusion extracellular to periplasm (CHOLATEtex)
   Cholate [extracellular space] ⇌ Cholate [periplasm]

55. Citrate diffusion extracellular to periplasm (CITtex)
   Citrate [extracellular space] ⇌ Citrate [periplasm]

56. citrate transport in via proton symport, periplasmatic (CITt2pp)
   Citrate [periplasm] + proton [periplasm] → Citrate [cytosol] + proton [cytosol]

57. Chloride diffusion extracellular to periplasm (CLtex)
   Chloride [extracellular space] ⇌ Chloride [periplasm]

58. Major Facilitator(MFS) TCDB:2.A.1.14.6, periplasmatic (r2137pp)
   Chloride [periplasm] ⇌ Chloride [cytosol]

59. carbon dioxide diffusion extracellular to periplasm (CO2tex)
   Carbon dioxide [extracellular space] ⇌ Carbon dioxide [periplasm]

60. CO2 Transporter via Diffusion, periplasmatic (CO2tpp)
   Carbon dioxide [periplasm] ⇌ Carbon dioxide [cytosol]

61. Co2+ diffusion extracellular to periplasm (COBALT2tex)
   Co2+ [extracellular space] ⇌ Co2+ [periplasm]

62. cobalt transport in/out via permease (no H+), periplasmatic (COBALTt5pp)
   Co2+ [cytosol] ⇌ Co2+ [periplasm]

63. Cu2+ diffusion extracellular to periplasm (CU2tex)
   Cu2+ [extracellular space] ⇌ Cu2+ [periplasm]

64. Copper transport via ABC system, periplasmatic (Cuabcpp)
   ATP [cytosol] + Cu2+ [periplasm] + Water [cytosol] → ADP [cytosol] + Cu2+ [cytosol] + proton [cytosol] + hydrogenphosphate [cytosol]

65. Copper export via ATPase, periplasmatic (Cut1pp)
   ATP [cytosol] + Cu2+ [cytosol] + Water [cytosol] → ADP [cytosol] + Cu2+ [periplasm] + proton [cytosol] + hydrogenphosphate [cytosol]

66. L-cysteine diffusion extracellular to periplasm (CYS_Ltex)
   L-cysteine [extracellular space] ⇌ L-cysteine [periplasm]

67. L-cysteine reversible transport via proton symport, periplasmatic (CYSt2rpp)
   L-cysteine [periplasm] + proton [periplasm] ⇌ L-cysteine [cytosol] + proton [cytosol]

68. Clonazepam diffusion extracellular to periplasm (CZPtex)
   Clonazepam [extracellular space] ⇌ Clonazepam [periplasm]

69. Clonazepam transport, reversible, hypothetical reaction, periplasmatic (tCZPpp)
   Clonazepam [periplasm] ⇌ Clonazepam [cytosol]

70. deoxycholic acid diffusion extracellular to periplasm (DCHACtex)
   deoxycholic acid [extracellular space] ⇌ deoxycholic acid [periplasm]

71. laurate diffusion extracellular to periplasm (DDCAtex)
   laurate [extracellular space] ⇌ laurate [periplasm]

72. Fatty acid (dodecanoate) transport via facilitated irreversible diffusion, periplasmatic (DDCAtpp)
   laurate [periplasm] ⇌ laurate [cytosol]

73. glycochenodeoxycholate diffusion extracellular to periplasm (DGCHOLtex)
   glycochenodeoxycholate [extracellular space] ⇌ glycochenodeoxycholate [periplasm]

74. Dimethyl sulfoxide diffusion extracellular to periplasm (DMSOtex)
   Dimethyl sulfoxide [extracellular space] ⇌ Dimethyl sulfoxide [periplasm]

75. Dimethyl sulfide diffusion extracellular to periplasm (DMStex)
   Dimethyl sulfide [extracellular space] ⇌ Dimethyl sulfide [periplasm]

76. Fe2+ diffusion extracellular to periplasm (FE2tex)
   Fe2+ [extracellular space] ⇌ Fe2+ [periplasm]

77. iron (II) transport via ABC system, periplasmatic (FE2abcpp)
   ATP [cytosol] + Fe2+ [periplasm] + Water [cytosol] → ADP [cytosol] + Fe2+ [cytosol] + proton [cytosol] + hydrogenphosphate [cytosol]

78. Fe3+ diffusion extracellular to periplasm (FE3tex)
   Fe3+ [extracellular space] ⇌ Fe3+ [periplasm]

79. iron (III) transport via ABC system, periplasmatic (FE3abcpp), EC 3.6.3.30
   ATP [cytosol] + Fe3+ [periplasm] + Water [cytosol] → ADP [cytosol] + Fe3+ [cytosol] + proton [cytosol] + hydrogenphosphate [cytosol]

80. Ferrichrome diffusion extracellular to periplasm (FECRMtex)
   Ferrichrome [extracellular space] ⇌ Ferrichrome [periplasm]

81. Ferrichrome transport via ABC module, periplasmatic (FECRMabcpp), EC 3.6.3.34
   ATP [cytosol] + Ferrichrome [periplasm] + Water [cytosol] → ADP [cytosol] + Ferrichrome [cytosol] + proton [cytosol] + hydrogenphosphate [cytosol]

82. Fumarate diffusion extracellular to periplasm (FUMtex)
   Fumarate [extracellular space] ⇌ Fumarate [periplasm]

83. fumarate reversible transport via symport, periplasmatic (FUMt2rpp)
   Fumarate [periplasm] + proton [periplasm] ⇌ Fumarate [cytosol] + proton [cytosol]

84. D-Galactose diffusion extracellular to periplasm (GALtex)
   D-Galactose [extracellular space] ⇌ D-Galactose [periplasm]

85. D-Galactose Transport via Proton Symport, periplasmatic (GALt2_2pp)
   D-Galactose [periplasm] + 2 proton [periplasm] ⇌ D-Galactose [cytosol] + 2 proton [cytosol]

86. glycolaldehyde diffusion extracellular to periplasm (GCALDtex)
   glycolaldehyde [extracellular space] ⇌ glycolaldehyde [periplasm]

87. Glycoaldehydye reversible transport, periplasmatic (GCALDtpp)
   glycolaldehyde [periplasm] ⇌ glycolaldehyde [cytosol]

88. Glycocholate diffusion extracellular to periplasm (GCHOLAtex)
   glycocholate [extracellular space] ⇌ glycocholate [periplasm]

89. D-glucose diffusion extracellular to periplasm (GLC_Dtex)
   D-glucose [extracellular space] ⇌ D-glucose [periplasm]

90. D-glucose transport in via proton symport, periplasmatic (GLCt2pp)
   D-glucose [periplasm] + proton [periplasm] → D-glucose [cytosol] + proton [cytosol]

91. L-glutamate diffusion extracellular to periplasm (GLU_Ltex)
   L-glutamate [extracellular space] ⇌ L-glutamate [periplasm]

92. Na+/glutamate symport (reversible), periplasmatic (GLUt4rpp)
   L-glutamate [periplasm] + Sodium [periplasm] ⇌ L-glutamate [cytosol] + Sodium [cytosol]

93. Glycyl-L-asparagine diffusion extracellular to periplasm (GLYASNtex)
   Glycyl-L-asparagine [extracellular space] ⇌ Glycyl-L-asparagine [periplasm]

94. Glycyl-L-asparagine transport via ABC system, periplasmatic (GLYASNabcpp)
   ATP [cytosol] + Glycyl-L-asparagine [periplasm] + Water [cytosol] → ADP [cytosol] + Glycyl-L-asparagine [cytosol] + proton [cytosol] + hydrogenphosphate [cytosol]

95. Glycyl-L-aspartate diffusion extracellular to periplasm (GLYASPtex)
   Glycyl-L-aspartate [extracellular space] ⇌ Glycyl-L-aspartate [periplasm]

96. Glycyl-L-aspartate transport via ABC system, periplasmatic (GLYASPabcpp)
   ATP [cytosol] + Glycyl-L-aspartate [periplasm] + Water [cytosol] → ADP [cytosol] + Glycyl-L-aspartate [cytosol] + proton [cytosol] + hydrogenphosphate [cytosol]

97. Gly-Cys diffusion extracellular to periplasm (GLYCYStex)
   Gly-Cys [extracellular space] ⇌ Gly-Cys [periplasm]

98. Gly-Cys ABC transporter, periplasmatic (GLYCYSabcpp)
   ATP [cytosol] + Gly-Cys [periplasm] + Water [cytosol] → ADP [cytosol] + Gly-Cys [cytosol] + proton [cytosol] + hydrogenphosphate [cytosol]

99. Glycyl-L-glutamine diffusion extracellular to periplasm (GLYGLNtex)
   Glycyl-L-glutamine [extracellular space] ⇌ Glycyl-L-glutamine [periplasm]

100. Glycyl-L-glutamine transport via ABC system, periplasmatic (GLYGLNabcpp)
   ATP [cytosol] + Glycyl-L-glutamine [periplasm] + Water [cytosol] → ADP [cytosol] + Glycyl-L-glutamine [cytosol] + proton [cytosol] + hydrogenphosphate [cytosol]

101. Glycyl-L-glutamate diffusion extracellular to periplasm (GLYGLUtex)
   Glycyl-L-glutamate [extracellular space] ⇌ Glycyl-L-glutamate [periplasm]

102. Glycyl-L-glutamate transport via ABC system, periplasmatic (GLYGLUabcpp)
   ATP [cytosol] + Glycyl-L-glutamate [periplasm] + Water [cytosol] → ADP [cytosol] + Glycyl-L-glutamate [cytosol] + proton [cytosol] + hydrogenphosphate [cytosol]

103. Glycylleucine diffusion extracellular to periplasm (GLYLEUtex)
   Glycylleucine [extracellular space] ⇌ Glycylleucine [periplasm]

104. Transport of Glycylleucine by the Apical Pept1 Amino Acid Transporters, periplasmatic (GLYLEUPEPT1tcpp)
   Glycylleucine [periplasm] + proton [periplasm] → Glycylleucine [cytosol] + proton [cytosol]

105. Glycyl-L-methionine diffusion extracellular to periplasm (GLYMETtex)
   Glycyl-L-methionine [extracellular space] ⇌ Glycyl-L-methionine [periplasm]

106. Glycyl-L-methionine transport via ABC system, periplasmatic (GLYMETabcpp)
   ATP [cytosol] + Glycyl-L-methionine [periplasm] + Water [cytosol] → ADP [cytosol] + Glycyl-L-methionine [cytosol] + proton [cytosol] + hydrogenphosphate [cytosol]

107. Glycylphenylalanine diffusion extracellular to periplasm (GLYPHEtex)
   Glycylphenylalanine [extracellular space] ⇌ Glycylphenylalanine [periplasm]

108. Glycyl-L-phenylalanine transport via ABC system, periplasmatic (GLYPHEabcpp)
   ATP [cytosol] + Glycylphenylalanine [periplasm] + Water [cytosol] → ADP [cytosol] + Glycylphenylalanine [cytosol] + proton [cytosol] + hydrogenphosphate [cytosol]

109. Glycylproline diffusion extracellular to periplasm (GLYPROtex)
   Glycylproline [extracellular space] ⇌ Glycylproline [periplasm]

110. Glycyl-L-proline transport via ABC system, periplasmatic (GLYPROabcpp)
   ATP [cytosol] + Glycylproline [periplasm] + Water [cytosol] → ADP [cytosol] + Glycylproline [cytosol] + proton [cytosol] + hydrogenphosphate [cytosol]

111. Glycyl-L-tyrosine diffusion extracellular to periplasm (GLYTYRtex)
   Glycyl-L-tyrosine [extracellular space] ⇌ Glycyl-L-tyrosine [periplasm]

112. Glycyl-L-tyrosine transport via ABC system, periplasmatic (GLYTYRabcpp)
   ATP [cytosol] + Glycyl-L-tyrosine [periplasm] + Water [cytosol] → ADP [cytosol] + Glycyl-L-tyrosine [cytosol] + proton [cytosol] + hydrogenphosphate [cytosol]

113. Glycine diffusion extracellular to periplasm (GLYtex)
   Glycine [extracellular space] ⇌ Glycine [periplasm]

114. Water diffusion extracellular to periplasm (H2Otex)
   Water [extracellular space] ⇌ Water [periplasm]

115. H2O Transport via Diffusion, periplasmatic (H2Otpp)
   Water [periplasm] ⇌ Water [cytosol]

116. Mercury (Hg+2) ABC transporter, periplasmatic (HG2abcpp)
   ATP [cytosol] + Water [cytosol] + Hg2+ [cytosol] → ADP [cytosol] + proton [cytosol] + Hg2+ [periplasm] + hydrogenphosphate [cytosol]

117. Hg2+ diffusion extracellular to periplasm (HG2tex)
   Hg2+ [extracellular space] ⇌ Hg2+ [periplasm]

118. proton diffusion extracellular to periplasm (Htex)
   proton [extracellular space] ⇌ proton [periplasm]

119. L-isoleucine diffusion extracellular to periplasm (ILE_Ltex)
   L-isoleucine [extracellular space] ⇌ L-isoleucine [periplasm]

120. L-isoleucine transport via ABC system, periplasmatic (ILEabcpp)
   ATP [cytosol] + Water [cytosol] + L-isoleucine [periplasm] → ADP [cytosol] + proton [cytosol] + L-isoleucine [cytosol] + hydrogenphosphate [cytosol]

121. D-lactate diffusion extracellular to periplasm (LAC_Dtex)
   D-lactate [extracellular space] ⇌ D-lactate [periplasm]

122. D-Lactate Transport via Proton Symport, periplasmatic (D_LACt2pp)
   proton [periplasm] + D-lactate [periplasm] ⇌ proton [cytosol] + D-lactate [cytosol]

123. L-lactate diffusion extracellular to periplasm (LAC_Ltex)
   L-lactate [extracellular space] ⇌ L-lactate [periplasm]

124. L-Lactate Reversible Transport via Proton Symport, periplasmatic (L_LACt2rpp)
   proton [periplasm] + L-lactate [periplasm] ⇌ proton [cytosol] + L-lactate [cytosol]

125. L-leucine diffusion extracellular to periplasm (LEU_Ltex)
   L-leucine [extracellular space] ⇌ L-leucine [periplasm]

126. L-leucine transport via ABC system, periplasmatic (LEUabcpp)
   ATP [cytosol] + Water [cytosol] + L-leucine [periplasm] → ADP [cytosol] + proton [cytosol] + L-leucine [cytosol] + hydrogenphosphate [cytosol]

127. Glycodeoxycholic Acid diffusion extracellular to periplasm (M01989tex)
   Glycodeoxycholic Acid [extracellular space] ⇌ Glycodeoxycholic Acid [periplasm]

128. (S)-malate(2-) diffusion extracellular to periplasm (MAL_Ltex)
   L-malate [extracellular space] ⇌ L-malate [periplasm]

129. na1[c]/malate symporter, periplasmatic (MALNAtpp)
   L-malate [periplasm] + Sodium [periplasm] ⇌ L-malate [cytosol] + Sodium [cytosol]

130. L-malate reversible transport via proton symport, periplasmatic (MALt2rpp)
   proton [periplasm] + L-malate [periplasm] ⇌ proton [cytosol] + L-malate [cytosol]

131. methanol diffusion extracellular to periplasm (MEOHtex)
   methanol [extracellular space] ⇌ methanol [periplasm]

132. Methanol Diffusion, periplasmatic (MEOHt2pp)
   methanol [periplasm] ⇌ methanol [cytosol]

133. L-methionyl-L-alanine diffusion extracellular to periplasm (METALAtex)
   L-methionyl-L-alanine [extracellular space] ⇌ L-methionyl-L-alanine [periplasm]

134. L-methionyl-L-alanine transport via ABC system, periplasmatic (METALAabcpp)
   ATP [cytosol] + Water [cytosol] + L-methionyl-L-alanine [periplasm] → ADP [cytosol] + proton [cytosol] + L-methionyl-L-alanine [cytosol] + hydrogenphosphate [cytosol]

135. L-methionine-R-sulfoxide diffusion extracellular to periplasm (METSOX_R_Ltex)
   L-methionine-R-sulfoxide [extracellular space] ⇌ L-methionine-R-sulfoxide [periplasm]

136. L-methionine R-oxide transport via ABC system, periplasmatic (METSOX2abcpp)
   ATP [cytosol] + Water [cytosol] + L-methionine-R-sulfoxide [periplasm] → ADP [cytosol] + proton [cytosol] + L-methionine-R-sulfoxide [cytosol] + hydrogenphosphate [cytosol]

137. L-Methionine Sulfoxide diffusion extracellular to periplasm (METSOX_S_Ltex)
   L-Methionine Sulfoxide [extracellular space] ⇌ L-Methionine Sulfoxide [periplasm]

138. L-methionine S-oxide transport via ABC system, periplasmatic (METSOX1abcpp)
   ATP [cytosol] + Water [cytosol] + L-Methionine Sulfoxide [periplasm] → ADP [cytosol] + proton [cytosol] + L-Methionine Sulfoxide [cytosol] + hydrogenphosphate [cytosol]

139. D-Methionine diffusion extracellular to periplasm (MET_Dtex)
   D-Methionine [extracellular space] ⇌ D-Methionine [periplasm]

140. D-methionine transport via ABC system, periplasmatic (METDabcpp)
   ATP [cytosol] + Water [cytosol] + D-Methionine [periplasm] → ADP [cytosol] + proton [cytosol] + D-Methionine [cytosol] + hydrogenphosphate [cytosol]

141. L-methionine diffusion extracellular to periplasm (MET_Ltex)
   L-methionine [extracellular space] ⇌ L-methionine [periplasm]

142. L-methionine transport via ABC system, periplasmatic (METabcpp)
   ATP [cytosol] + Water [cytosol] + L-methionine [periplasm] → ADP [cytosol] + proton [cytosol] + L-methionine [cytosol] + hydrogenphosphate [cytosol]

143. magnesium diffusion extracellular to periplasm (MG2tex)
   magnesium [extracellular space] ⇌ magnesium [periplasm]

144. magnesium transport via ABC system, periplasmatic (MG2abcpp)
   ATP [cytosol] + Water [cytosol] + magnesium [periplasm] → ADP [cytosol] + proton [cytosol] + magnesium [cytosol] + hydrogenphosphate [cytosol]

145. magnesium transport in/out via permease (no H+), periplasmatic (MGt5pp)
   magnesium [cytosol] ⇌ magnesium [periplasm]

146. Menaquinone Secretion/ Uptake (Menaquinone 8), periplasmatic (MK8tpp)
   Menaquinone 8 [cytosol] ⇌ Menaquinone 8 [periplasm]

147. Menaquinone 8 diffusion extracellular to periplasm (MQN8tex)
   Menaquinone 8 [extracellular space] ⇌ Menaquinone 8 [periplasm]

148. Mn2+ diffusion extracellular to periplasm (MN2tex)
   Mn2+ [extracellular space] ⇌ Mn2+ [periplasm]

149. manganese transport in via proton symport, periplasmatic (MNt2pp)
   proton [periplasm] + Mn2+ [periplasm] → proton [cytosol] + Mn2+ [cytosol]

150. Sodium diffusion extracellular to periplasm (NA1tex)
   Sodium [extracellular space] ⇌ Sodium [periplasm]

151. Nicotinate diffusion extracellular to periplasm (NACtex)
   Nicotinate [extracellular space] ⇌ Nicotinate [periplasm]

152. sodium transport out via proton antiport, periplasmatic (NAt3pp)
   proton [periplasm] + Sodium [cytosol] → proton [cytosol] + Sodium [periplasm]

153. Nicotinamide transport by proton symport reversible, periplasmatic (NCAMt2rpp)
   proton [cytosol] + Nicotinamide [cytosol] ⇌ proton [periplasm] + Nicotinamide [periplasm]

154. Nicotinamide diffusion extracellular to periplasm (NCAMtex)
   Nicotinamide [extracellular space] ⇌ Nicotinamide [periplasm]

155. Nitrosochloramphenicol diffusion extracellular to periplasm (NCHLPHNCLtex)
   Nitrosochloramphenicol [extracellular space] ⇌ Nitrosochloramphenicol [periplasm]

156. Nitrosochloramphenicol transport, reversible, hypothetical reaction, periplasmatic (tNCAPpp)
   Nitrosochloramphenicol [periplasm] ⇌ Nitrosochloramphenicol [cytosol]

157. Transport of Ammonium ion, periplasmatic (NH4tbpp)
   Ammonium [periplasm] ⇌ Ammonium [cytosol]

158. Ammonium diffusion extracellular to periplasm (NH4tex)
   Ammonium [extracellular space] ⇌ Ammonium [periplasm]

159. NMN diffusion extracellular to periplasm (NMNtex)
   NMN [extracellular space] ⇌ NMN [periplasm]

160. Nitrite diffusion extracellular to periplasm (NO2tex)
   Nitrite [extracellular space] ⇌ Nitrite [periplasm]

161. Nitrate diffusion extracellular to periplasm (NO3tex)
   Nitrate [extracellular space] ⇌ Nitrate [periplasm]

162. Nitrazepam, Benzalin, Neozepam diffusion extracellular to periplasm (NZPtex)
   Nitrazepam, Benzalin, Neozepam [extracellular space] ⇌ Nitrazepam, Benzalin, Neozepam [periplasm]

163. Nitrazepam transport, reversible, hypothetical reaction, periplasmatic (tNZPpp)
   Nitrazepam, Benzalin, Neozepam [periplasm] ⇌ Nitrazepam, Benzalin, Neozepam [cytosol]

164. O2 transport in via diffusion, periplasmatic (O2t5ipp)
   O2 [periplasm] → O2 [cytosol]

165. O2 diffusion extracellular to periplasm (O2tex)
   O2 [extracellular space] ⇌ O2 [periplasm]

166. Oxalate secretion by diffusion, periplasmatic (OXAtepp)
   oxalate(2-) [cytosol] → oxalate(2-) [periplasm]

167. oxalate(2-) diffusion extracellular to periplasm (OXAtex)
   oxalate(2-) [extracellular space] ⇌ oxalate(2-) [periplasm]

168. Lead diffusion extracellular to periplasm (PBtex)
   Lead [extracellular space] ⇌ Lead [periplasm]

169. Lead (Pb+2) ABC transporter, periplasmatic (PBtpp)
   ATP [cytosol] + Water [cytosol] + Lead [cytosol] → ADP [cytosol] + proton [cytosol] + Lead [periplasm] + hydrogenphosphate [cytosol]

170. p-Cresol diffusion extracellular to periplasm (PCRESOLtex)
   p-Cresol [extracellular space] ⇌ p-Cresol [periplasm]

171. p-cresol transport via proton symport, periplasmatic (PCRESOLt2rpp)
   proton [periplasm] + p-Cresol [periplasm] ⇌ proton [cytosol] + p-Cresol [cytosol]

172. Protoheme diffusion extracellular to periplasm (PHEMEtex)
   Protoheme [extracellular space] ⇌ Protoheme [periplasm]

173. Heme transport via ABC system, periplasmatic (HEMEtipp)
   ATP [cytosol] + Water [cytosol] + Protoheme [periplasm] → ADP [cytosol] + proton [cytosol] + Protoheme [cytosol] + hydrogenphosphate [cytosol]

174. Pimelate diffusion extracellular to periplasm (PIMEtex)
   Pimelate [extracellular space] ⇌ Pimelate [periplasm]

175. pimelate transport via diffusion, reversible, periplasmatic (PIMEtrpp)
   Pimelate [periplasm] ⇌ Pimelate [cytosol]

176. phosphate transport via ABC system, periplasmatic (PIabcpp)
   ATP [cytosol] + Water [cytosol] + hydrogenphosphate [periplasm] → ADP [cytosol] + proton [cytosol] + 2 hydrogenphosphate [cytosol]

177. PIt6b irreversible, periplasmatic (PIt6bipp)
   proton [periplasm] + hydrogenphosphate [periplasm] → proton [cytosol] + hydrogenphosphate [cytosol]

178. PIt7ir, periplasmatic (PIt7irpp)
   3 Sodium [periplasm] + hydrogenphosphate [periplasm] → 3 Sodium [cytosol] + hydrogenphosphate [cytosol]

179. hydrogenphosphate diffusion extracellular to periplasm (PItex)
   hydrogenphosphate [extracellular space] ⇌ hydrogenphosphate [periplasm]

180. (R)-Pantothenate diffusion extracellular to periplasm (PNTO_Rtex)
   (R)-Pantothenate [extracellular space] ⇌ (R)-Pantothenate [periplasm]

181. Pantothenate sodium symporter, periplasmatic (PNTOt4pp)
   Sodium [periplasm] + (R)-Pantothenate [periplasm] → Sodium [cytosol] + (R)-Pantothenate [cytosol]

182. Diphosphate export via proton symport, periplasmatic (PPIt2epp)
   proton [cytosol] + Diphosphate [cytosol] → proton [periplasm] + Diphosphate [periplasm]

183. Diphosphate diffusion extracellular to periplasm (PPItex)
   Diphosphate [extracellular space] ⇌ Diphosphate [periplasm]

184. L-proline diffusion extracellular to periplasm (PRO_Ltex)
   L-proline [extracellular space] ⇌ L-proline [periplasm]

185. Transport of Proline via Pat4, periplasmatic (PROPAT4tepp)
   L-proline [periplasm] ⇌ L-proline [cytosol]

186. L proline transport in via proton symport, periplasmatic (PROt2pp)
   proton [periplasm] + L-proline [periplasm] → proton [cytosol] + L-proline [cytosol]

187. Na+/Proline-L Symporter, periplasmatic (PROt4pp)
   Sodium [periplasm] + L-proline [periplasm] → Sodium [cytosol] + L-proline [cytosol]

188. pyruvate diffusion extracellular to periplasm (PYRtex)
   Pyruvate [extracellular space] ⇌ Pyruvate [periplasm]

189. Transport of Pyruvate Reversible via Proton Symport, periplasmatic (PYRt2rpp)
   proton [periplasm] + Pyruvate [periplasm] ⇌ proton [cytosol] + Pyruvate [cytosol]

190. Riboflavin diffusion extracellular to periplasm (RIBFLVtex)
   Riboflavin [extracellular space] ⇌ Riboflavin [periplasm]

191. riboflavin transport in via proton symport reversible, periplasmatic (RIBFLVt2rpp)
   proton [periplasm] + Riboflavin [periplasm] ⇌ proton [cytosol] + Riboflavin [cytosol]

192. L-serine diffusion extracellular to periplasm (SER_Ltex)
   L-serine [extracellular space] ⇌ L-serine [periplasm]

193. Major Facilitator (Mfs) Tcdb:2.A.18.8.1, periplasmatic (r2471pp)
   proton [periplasm] + L-serine [periplasm] → proton [cytosol] + L-serine [cytosol]

194. Major Facilitator (Mfs) Tcdb:2.A.1.44.1, periplasmatic (r2526pp)
   L-serine [periplasm] ⇌ L-serine [cytosol]

195. sulfate diffusion extracellular to periplasm (SO4tex)
   sulfate [extracellular space] ⇌ sulfate [periplasm]

196. sulfate transport in via proton symport, periplasmatic (SO4t2pp)
   proton [periplasm] + sulfate [periplasm] ⇌ proton [cytosol] + sulfate [cytosol]

197. Spermidine diffusion extracellular to periplasm (SPMDtex)
   Spermidine [extracellular space] ⇌ Spermidine [periplasm]

198. spermidine transport via ABC system, periplasmatic (SPMDabcpp), EC 3.6.3.31
   ATP [cytosol] + Water [cytosol] + Spermidine [periplasm] → ADP [cytosol] + proton [cytosol] + hydrogenphosphate [cytosol] + Spermidine [cytosol]

199. Succinate diffusion extracellular to periplasm (SUCCtex)
   Succinate [extracellular space] ⇌ Succinate [periplasm]

200. Succintate transport via proton symport (3 H), periplasmatic (SUCCt2_3pp)
   3 proton [periplasm] + Succinate [periplasm] → 3 proton [cytosol] + Succinate [cytosol]

201. succinate transport via proton symport, periplasmatic (SUCCt2rpp)
   proton [periplasm] + Succinate [periplasm] ⇌ proton [cytosol] + Succinate [cytosol]

202. Taurine diffusion extracellular to periplasm (TAURtex)
   Taurine [extracellular space] ⇌ Taurine [periplasm]

203. Taurocholate diffusion extracellular to periplasm (TCHOLAtex)
   taurocholate [extracellular space] ⇌ taurocholate [periplasm]

204. taurochenodeoxycholate diffusion extracellular to periplasm (TDCHOLAtex)
   taurochenodeoxycholate [extracellular space] ⇌ taurochenodeoxycholate [periplasm]

205. Taurodeoxycholic acid diffusion extracellular to periplasm (TDECHOLAtex)
   Taurodeoxycholic acid [extracellular space] ⇌ Taurodeoxycholic acid [periplasm]

206. Thiamin diffusion extracellular to periplasm (THMtex)
   Thiamin [extracellular space] ⇌ Thiamin [periplasm]

207. thiamine transport via ABC system, periplasmatic (THMabcpp)
   ATP [cytosol] + Water [cytosol] + Thiamin [periplasm] → ADP [cytosol] + proton [cytosol] + hydrogenphosphate [cytosol] + Thiamin [cytosol]

208. Trimethylamine N-oxide diffusion extracellular to periplasm (TMAOtex)
   Trimethylamine N-oxide [extracellular space] ⇌ Trimethylamine N-oxide [periplasm]

209. trimethylamine diffusion extracellular to periplasm (TMAtex)
   trimethylamine [extracellular space] ⇌ trimethylamine [periplasm]

210. tetradecanoate (n-C14:0) diffusion extracellular to periplasm (TTDCAtex)
   tetradecanoate (n-C14:0) [extracellular space] ⇌ tetradecanoate (n-C14:0) [periplasm]

211. Tetradecanoate transport via proton symport, periplasmatic (TTDCAt2pp)
   proton [periplasm] + tetradecanoate (n-C14:0) [periplasm] → proton [cytosol] + tetradecanoate (n-C14:0) [cytosol]

212. L-valine diffusion extracellular to periplasm (VAL_Ltex)
   L-valine [extracellular space] ⇌ L-valine [periplasm]

213. L-valine transport via ABC system, periplasmatic (VALabcpp)
   ATP [cytosol] + Water [cytosol] + L-valine [periplasm] → ADP [cytosol] + proton [cytosol] + hydrogenphosphate [cytosol] + L-valine [cytosol]